Glycosylphosphatidylinositol (GPI)-anchor biosynthesis in Homo sapiens
Subsystem of blankName (saracardoso/Metabolic_Models), a genome-scale metabolic model of Homo sapiens. It holds 29 reactions and 25 genes.

1. MAR08379, EC 2.4.1.198
   PI pool + UDP-N-acetylglucosamine -> H+ + N-acetyl-D-glucosaminylphosphatidylinositol + UDP  (cytosol)
   Genes: (PIGQ and PIGH and PIGC and PIGA) or HERC3 or PYURF or PIGP or PIGY
   KEGG R05916; MetaNetX MNXR102820

2. MAR08380, EC 3.5.1.89
   H2O + N-acetyl-D-glucosaminylphosphatidylinositol -> 6-(alpha-D-glucosaminyl)-1-phosphatidyl-1D-myo-inositol + acetate  (cytosol)
   Genes: PIGL
   KEGG R05917; MetaNetX MNXR95257

3. MAR08381, EC 2.3.-.-
   6-(alpha-D-glucosaminyl)-1-phosphatidyl-1D-myo-inositol + palmitoyl-CoA -> CoA + glucosaminyl-acylphosphatidylinositol  (cytosol)
   Genes: PIGW
   KEGG R05918; MetaNetX MNXR100415

4. MAR07185, EC 2.4.1.198
   PI pool + UDP-N-acetylglucosamine -> H+ + N-acetyl-D-glucosaminylphosphatidylinositol + UDP  (endoplasmic reticulum)
   Genes: (PIGQ and PIGH and PIGC and PIGA) or HERC3 or PYURF or PIGP or PIGY
   KEGG R05916; MetaNetX MNXR109940

5. MAR07186, EC 3.5.1.89
   H2O + N-acetyl-D-glucosaminylphosphatidylinositol -> 6-(alpha-D-glucosaminyl)-1-phosphatidyl-1D-myo-inositol + acetate  (endoplasmic reticulum)
   Genes: PIGL
   KEGG R05917; MetaNetX MNXR109941

6. MAR07187, EC 2.3.-.-
   6-(alpha-D-glucosaminyl)-1-phosphatidyl-1D-myo-inositol + palmitoyl-CoA -> CoA + glucosaminyl-acylphosphatidylinositol  (endoplasmic reticulum)
   Genes: PIGW
   KEGG R05918; MetaNetX MNXR109942

7. MAR08383, EC 2.4.1.-
   dolichyl-phosphate-D-mannose + glucosaminyl-acylphosphatidylinositol -> dolichyl-phosphate + H+ + mgacpail heparan sulfate  (endoplasmic reticulum)
   Genes: PIGM and PIGX
   KEGG R05919; MetaNetX MNXR100422, MNXR109943

8. MAR08384, EC 2.4.1.-
   dolichyl-phosphate-D-mannose + mgacpail heparan sulfate -> dolichyl-phosphate + H+ + m2gacpail heparan sulfate  (endoplasmic reticulum)
   Genes: PIGV
   KEGG R05921; MetaNetX MNXR100490, MNXR109945

9. MAR08385, EC 2.4.1.-
   dolichyl-phosphate-D-mannose + m2gacpail heparan sulfate -> dolichyl-phosphate + H+ + m3gacpail heparan sulfate  (endoplasmic reticulum)
   Genes: PIGB
   KEGG R05922; MetaNetX MNXR100499, MNXR109946

10. MAR08393
   m3gacpail heparan sulfate + PE-LD pool -> 1,2-diacylglycerol-LD-PE pool + em3gacpail heparan sulfate  (endoplasmic reticulum)
   Genes: PIGF or PIGO or PIGG
   KEGG R08107; MetaNetX MNXR100501, MNXR111686

11. MAR08395
   em3gacpail heparan sulfate + PE-LD pool -> 1,2-diacylglycerol-LD-PE pool + emem2gacpail heparan sulfate  (endoplasmic reticulum)
   Genes: PIGF or PIGG

12. MAR08399, EC 2.7.-.-
   emem2gacpail heparan sulfate + PE-LD pool -> 1,2-diacylglycerol-LD-PE pool + gpi heparan sulfate  (endoplasmic reticulum)
   Genes: PIGN

13. MAR08404
   glycophosphatidylinositol-(GPI)-anchored-protein-precursor + gpi heparan sulfate -> gpi_prot heparan sulfate + gpi_sig  (endoplasmic reticulum)
   Genes: PIGS and PIGU and PIGT and PIGK and GPAA1
   MetaNetX MNXR100539

14. MAR08405, EC 3.1.-.-
   gpi_prot heparan sulfate + H2O -> dgpi_prot heparan sulfate + H+ + palmitate  (endoplasmic reticulum)
   Genes: PGAP1
   MetaNetX MNXR100419

15. MAR08397, EC 2.7.-.-
   em3gacpail heparan sulfate + PE-LD pool -> 1,2-diacylglycerol-LD-PE pool + em2emgacpail heparan sulfate  (endoplasmic reticulum)
   Genes: PIGN

16. MAR08390, EC 2.4.1.-
   dolichyl-phosphate-D-mannose + em2emgacpail heparan sulfate -> dolichyl-phosphate + H+ + mem2emgacpail heparan sulfate  (endoplasmic reticulum)
   Genes: PIGZ
   MetaNetX MNXR100530 Closed in the default model.

17. MAR08407
   glycophosphatidylinositol-(GPI)-anchored-protein-precursor + mem2emgacpail heparan sulfate -> gpi_sig + mem2emgacpail_prot heparan sulfate  (endoplasmic reticulum)
   Genes: PIGS and PIGU and PIGT and PIGK and GPAA1
   MetaNetX MNXR101316

18. MAR08398
   em2emgacpail heparan sulfate + PE-LD pool -> 1,2-diacylglycerol-LD-PE pool + gpi heparan sulfate  (endoplasmic reticulum)
   Genes: PIGF or PIGG
   MetaNetX MNXR100527

19. MAR08402
   em2emgacpail heparan sulfate + glycophosphatidylinositol-(GPI)-anchored-protein-precursor -> em2emgacpail_prot heparan sulfate + gpi_sig  (endoplasmic reticulum)
   Genes: PIGS and PIGU and PIGT and PIGK and GPAA1

20. MAR08403, EC 3.1.-.-
   em2emgacpail_prot heparan sulfate + H2O -> dem2emgacpail_prot heparan sulfate + H+ + palmitate  (endoplasmic reticulum)
   Genes: PGAP1
   MetaNetX MNXR100417

21. MAR08394, EC 2.7.-.-
   m3gacpail heparan sulfate + PE-LD pool -> 1,2-diacylglycerol-LD-PE pool + m2emgacpail heparan sulfate  (endoplasmic reticulum)
   Genes: PIGN
   MetaNetX MNXR100503

22. MAR08389, EC 2.4.1.-
   dolichyl-phosphate-D-mannose + m2emgacpail heparan sulfate -> dolichyl-phosphate + H+ + m3emgacpail heparan sulfate  (endoplasmic reticulum)
   Genes: PIGZ
   MetaNetX MNXR100521

23. MAR08401
   m3emgacpail heparan sulfate + PE-LD pool -> 1,2-diacylglycerol-LD-PE pool + mem2emgacpail heparan sulfate  (endoplasmic reticulum)
   Genes: PIGF or PIGO or PIGG
   MetaNetX MNXR101318

24. MAR08396
   m2emgacpail heparan sulfate + PE-LD pool -> 1,2-diacylglycerol-LD-PE pool + em2emgacpail heparan sulfate  (endoplasmic reticulum)
   Genes: PIGF or PIGO or PIGG
   MetaNetX MNXR100518

25. MAR08406
   glycophosphatidylinositol-(GPI)-anchored-protein-precursor + m3gacpail heparan sulfate -> gpi_sig + m3gacpail_prot heparan sulfate  (endoplasmic reticulum)
   Genes: PIGS and PIGU and PIGT and PIGK and GPAA1
   MetaNetX MNXR101312

26. MAR08392, EC 2.7.-.-
   m2gacpail heparan sulfate + PE-LD pool -> 1,2-diacylglycerol-LD-PE pool + memgacpail heparan sulfate  (endoplasmic reticulum)
   Genes: PIGN
   KEGG R05920; MetaNetX MNXR100496, MNXR109944

27. MAR08388, EC 2.4.1.-
   dolichyl-phosphate-D-mannose + memgacpail heparan sulfate -> dolichyl-phosphate + H+ + m2emgacpail heparan sulfate  (endoplasmic reticulum)
   Genes: PIGB
   MetaNetX MNXR96318

28. MAR08391, EC 2.7.-.-
   mgacpail heparan sulfate + PE-LD pool -> 1,2-diacylglycerol-LD-PE pool + emgacpail heparan sulfate  (endoplasmic reticulum)
   Genes: PIGN
   MetaNetX MNXR100486 Closed in the default model.

29. MAR08387, EC 2.4.1.-
   dolichyl-phosphate-D-mannose + emgacpail heparan sulfate -> dolichyl-phosphate + H+ + memgacpail heparan sulfate  (endoplasmic reticulum)
   Genes: PIGV
   MetaNetX MNXR100516 Closed in the default model.